tarmodel_spmobe4 (hongzhonglu/AlphaGEM): Cellular response to anaerobic conditions
Organism: an organism or community that the file does not name
3 reactions and 1 gene.

- FADH2 + fumarate <=> FAD + H+ + succinate in the cytosol. soluble fumarate reductase (EC 1.3.1.6), encoded by O13755. PMID 22672422. model.S(601,351) curated (PR #222)
- FMNH2 + fumarate <=> FMN + H+ + succinate in the cytosol. fumarate reductase (FMN) (EC 1.3.1.6), encoded by O13755. PMID 22672422, 12393208. MetaNetX ID curated (PR #220) | alternative MetaNetX ID MNXR99636 (PR #220) | model.S(601,767) curated (PR #222)
- fumarate + H+ + NADH => NAD + succinate in the mitochondrion. succinate:NAD+ oxidoreductase (EC 1.3.1.6), encoded by O13755. added after new annotation (PR #142) | rxnDirection curated (PR #227)